A KEGG organism pathway
Organism: Sphaerotilus microaerophilus (Prokaryotes > Bacteria > Betaproteobacteria > Sphaerotilus)
The steps and any description are KEGG's general ones. This genome's genes are matched to them by orthology.

Reaction sequence 1 (genes listed for only part of it):
Step 1: Sulfate => Adenylyl sulfate. ATP + Sulfate <=> Diphosphate + Adenylyl sulfate (R00529, EC 2.7.7.4). Catalysed by sulfate adenylyltransferase subunit 1: cysN (CATMQ487_20770); sulfate adenylyltransferase subunit 2: cysD_2 (CATMQ487_20760).
Step 2: Adenylyl sulfate => Sulfite. Reaction R08553. No gene is listed for this step.
Step 3: Sulfite => Protein-trisulfide. Protein-trisulfide + NAD+ + 3 H2O <=> Protein dithiol + Sulfite + NADH + H+ (R00861, EC 1.8.1.22). Catalysed by dissimilatory sulfite reductase alpha subunit: dsrA-2 (CATMQ487_49030); dissimilatory sulfite reductase beta subunit: dsrB-1 (CATMQ487_49020); dissimilatory sulfite reductase flavoprotein subunit: CATMQ487_48950.
Step 4: Protein-trisulfide => Hydrogen sulfide. Hydrogen sulfide + Protein dithiol + 2 p-Benzoquinone <=> Protein-trisulfide + 2 Hydroquinone (R13227, EC 1.8.5.10). Catalysed by [DsrC]-trisulfide reductase subunit M: CATMQ487_48970; [DsrC]-trisulfide reductase subunit K: CATMQ487_48960; [DsrC]-trisulfide reductase subunit J: CATMQ487_48940; [DsrC]-trisulfide reductase subunit O: CATMQ487_48930; [DsrC]-trisulfide reductase subunit P: CATMQ487_48920.

Further reactions:
3'-Phosphoadenylyl sulfate => Sulfite. Thioredoxin + 3'-Phosphoadenylyl sulfate <=> Thioredoxin disulfide + Sulfite + Adenosine 3',5'-bisphosphate (R02021, EC 1.8.4.8). Catalysed by phosphoadenosine phosphosulfate reductase: CATMQ487_20750.
Sulfite => Hydrogen sulfide. Hydrogen sulfide + 3 NADP+ + 3 H2O <=> Sulfite + 3 NADPH + 3 H+ (R00858, EC 1.8.1.2). Catalysed by sulfite reductase (NADPH) hemoprotein beta-component: CATMQ487_20730.
Thiosulfate => Sulfate. Thiosulfate + 5 H2O + 8 Ferricytochrome c <=> 2 Sulfate + 8 Ferrocytochrome c + 10 H+ (R10151). Catalysed by L-cysteine S-thiosulfotransferase: CATMQ487_48680; L-cysteine S-thiosulfotransferase: CATMQ487_48670; S-sulfosulfanyl-L-cysteine sulfohydrolase: soxB (CATMQ487_48660); sulfane dehydrogenase subunit SoxC: soxC (CATMQ487_48720); sulfur-oxidizing protein SoxY: CATMQ487_22940, CATMQ487_35940, CATMQ487_35990, soxY (CATMQ487_48700); sulfur-oxidizing protein SoxZ: soxZ (CATMQ487_48690); S-disulfanyl-L-cysteine oxidoreductase SoxD: CATMQ487_48710.
Hydrogen sulfide => Sulfur. Hydrogen sulfide + 2 Ferricytochrome c <=> Sulfur + 2 Ferrocytochrome c + 2 H+ (R09499, EC 1.8.2.3). Catalysed by sulfide dehydrogenase [flavocytochrome c] flavoprotein chain: fccB-2_1 (CATMQ487_07890), fccB-2_2 (CATMQ487_38490), fccB-2_3 (CATMQ487_48620); cytochrome subunit of sulfide dehydrogenase: CATMQ487_07880, fccA (CATMQ487_38500), CATMQ487_48610.
Hydrogen sulfide => L-Cysteine. O-Acetyl-L-serine + Hydrogen sulfide <=> L-Cysteine + Acetate (R00897, EC 2.5.1.47). Catalysed by cysteine synthase: cysK (CATMQ487_13880).

Name of this pathway: Sulfur cycle - Sphaerotilus microaerophilus
KEGG pathway smio01320
Class: Pathway map

Sulfur is one of the six most common chemical elements CHNOPS that constitute living organisms. This map shows a biogeochemical cycle of sulfur compounds and how different microorganisms are responsible for chemical transformations under different environments including atmospheric, hydrospheric and lithospheric environments. Details of chemical reactions and responsible enzymes are shown in map00920 for Sulfur metabolism. Here chemical transformations are represented by KEGG modules, including sulfur reduction from elemental sulfur to hydrogen sulfide by sulfur-reducing bacteria and archaea, sulfide oxidation from hydrogen sulfide to elemental sulfur by sulfur-oxidizing phototrophs, sulfur oxidataion from thiosulfate to sulfate by sulfur-oxidizing chemotrophs, dissimilatory sulfate reduction by sulfate-reducing bacteria and archaea, and assimilatory sulfate reduction by both prokaryotes and eukaryotes excluding animals.

Modules complete in this genome:
Cysteine biosynthesis, serine => cysteine (M00021)
Sulfur oxidation, SOX system, thiosulfate => sulfate (M00595)
Sulfide oxidation, sulfide => sulfur (M00985)
